SRR9206312.asm1 (Gibbons-Lab/2021_microbiome_course_data): Carbohydrate Metabolism
Organism: an organism or community that the file does not name
8 reactions and 5 genes.
The model file names no subsystems; reactions are grouped by the subsystem or pathway that their identifiers have in BiGG, VMH, KEGG or MetaCyc, so a group may be only a fragment of its pathway.

1. Acetate CoA ligase AMP-forming (ACOAM)
   Acetate + ATP → Acetyl adenylate + Diphosphate  (cytosol)
   Genes: k141_136_9

2. Acetyl adenylate CoA ligase AMP-forming (AACLAM)
   Acetyl adenylate + CoA ⇌ Acetyl-CoA + AMP  (cytosol)
   Genes: k141_136_9

3. Alpha-D-Glucose 1-epimerase (GLCE)
   D-Glucose ⇌ Beta-D-Glucose  (cytosol)

4. ATP D-glucose 6-phosphotransferase (GLCBPP)
   ATP + Beta-D-Glucose → ADP + Beta D glucose 6 phosphate + H+  (cytosol)
   Genes: k141_77_56

5. Gluconokinase (GNK_1)
   ATP + D-Gluconate → 6-Phospho-D-gluconate + ADP + H+  (cytosol)
   Genes: k141_53_150

6. Aldose 1-epimerase (GalMr), EC 5.1.3.3
   Alpha D-glucose ⇌ D-Glucose  (cytosol)
   Genes: k141_109_27

7. Hexokinase (D-glucose:ATP) (HEX1_1)
   ATP + D-Glucose → ADP + D-Glucose 6-phosphate + H+  (cytosol)
   Genes: k141_77_56

8. Ribokinase reversible (RBK2)
   ATP + D-Ribose → ADP + Alpha-D-Ribose 5-phosphate + H+  (cytosol)
   Genes: k141_137_44